Vibrionaceae_NWS_MAG_00017_testmultiplegenomes (TheMEMOLab/SalmonMicrobialGenomeAtlas_SMGA): Fructose and mannose metabolism
Organism: an organism or community that the file does not name
3 reactions and 3 genes.
The model file names no subsystems; reactions are grouped by the subsystem or pathway that their identifiers have in BiGG, VMH, KEGG or MetaCyc, so a group may be only a fragment of its pathway.

1. D mannose 6 phosphate 1 6 phosphomutase (R_rxn01329), EC 5.4.2.8
   D-Mannose 6-phosphate ⇌ D-Mannose 1-phosphate  (cytosol)
   Genes: Vibrionaceae_NWS_MAG_00017__testmultiplegenomes.RAST.CDS.2782

2. ATP D fructose 1 phosphate 6 phosphotransferase (R_rxn01492), EC 2.7.1.56
   ATP + D-Fructose 1-phosphate → H+ + ADP + D-Fructose 1,6-bisphosphate  (cytosol)
   Genes: Vibrionaceae_NWS_MAG_00017__testmultiplegenomes.RAST.CDS.2946

3. D Fructose 1 phosphate D glyceraldehyde 3 phosphate lyase (R_rxn01870), EC 4.1.2.13
   D-Fructose 1-phosphate ⇌ Dihydroxyacetone phosphate + D-Glyceraldehyde  (cytosol)
   Genes: Vibrionaceae_NWS_MAG_00017__testmultiplegenomes.RAST.CDS.1905